MCF7_ecModel (SysBioChalmers/EnzymeConstrained_humanModels): Fatty acid biosynthesis (unsaturated)
Organism: Homo sapiens
32 reactions and 12 genes.

- malonyl-CoA + oleoyl-CoA => pmet_HMR_2305 in the cytosol. (arm), encoded by ELOVL5 or ELOVL1 or ELOVL4 or ELOVL7 or ELOVL6 or ELOVL2.
- 3-oxo-11-cis-eicosenoyl-CoA [cytosol] + H+ [cytosol] + NADPH [cytosol] + 4.78927e-05 prot_Q53GQ0 [extracellular] => 3(S)-hydroxy-11-cis-eicosenoyl-CoA [cytosol] + NADP+ [cytosol]. (No1), encoded by HSD17B12.
- 3(S)-hydroxy-11-cis-eicosenoyl-CoA => pmet_HMR_2309 in the cytosol. (arm), encoded by HACD3 or HIGD2A or HACD1 or HACD2.
- H+ [cytosol] + NADPH [cytosol] + trans,cis-2,11-eicosadienoyl-CoA [cytosol] + 0.00162443 prot_Q9NZ01 [extracellular] => (11Z)-eicosenoyl-CoA [cytosol] + NADP+ [cytosol]. (No1), encoded by TECR.
- (11Z)-eicosenoyl-CoA + malonyl-CoA => pmet_HMR_2315 in the cytosol. (arm), encoded by ELOVL5 or ELOVL1 or ELOVL4 or ELOVL7 or ELOVL6 or ELOVL2.
- 3-oxo-13cis-docosenoyl-CoA [cytosol] + H+ [cytosol] + NADPH [cytosol] + 4.78927e-05 prot_Q53GQ0 [extracellular] => 3(S)-hydroxy-13-cis-docosenoyl-CoA [cytosol] + NADP+ [cytosol]. (No1), encoded by HSD17B12.
- 3(S)-hydroxy-13-cis-docosenoyl-CoA => pmet_HMR_2319 in the cytosol. (arm), encoded by HACD3 or HIGD2A or HACD1 or HACD2.
- H+ [cytosol] + NADPH [cytosol] + trans,cis-2,13-docosadienoyl-CoA [cytosol] + 0.00162443 prot_Q9NZ01 [extracellular] => (13Z)-docosenoyl-CoA [cytosol] + NADP+ [cytosol]. (No1), encoded by TECR.
- (13Z)-docosenoyl-CoA + malonyl-CoA => pmet_HMR_2324 in the cytosol. (arm), encoded by ELOVL5 or ELOVL1 or ELOVL4 or ELOVL7 or ELOVL6 or ELOVL2.
- 3-oxo-cis-15-tetracosaenoyl-CoA [cytosol] + H+ [cytosol] + NADPH [cytosol] + 4.78927e-05 prot_Q53GQ0 [extracellular] => 3(S)-hydroxy-cis-15-tetracosaenoyl-CoA [cytosol] + NADP+ [cytosol]. (No1), encoded by HSD17B12.
- 3(S)-hydroxy-cis-15-tetracosaenoyl-CoA => pmet_HMR_2328 in the cytosol. (arm), encoded by HACD3 or HIGD2A or HACD1 or HACD2.
- H+ [cytosol] + NADPH [cytosol] + trans,cis-2,15-tetracosadienoyl-CoA [cytosol] + 0.00162443 prot_Q9NZ01 [extracellular] => (15Z)-tetracosenoyl-CoA [cytosol] + NADP+ [cytosol]. (No1), encoded by TECR.
- (15Z)-tetracosenoyl-CoA + malonyl-CoA => pmet_HMR_2332 in the cytosol. (arm), encoded by ELOVL5 or ELOVL1 or ELOVL4 or ELOVL7 or ELOVL6 or ELOVL2.
- 3-oxo-hexacosenoyl-CoA [cytosol] + H+ [cytosol] + NADPH [cytosol] + 4.78927e-05 prot_Q53GQ0 [extracellular] => 3(S)-hydroxy-hexacosenoyl-CoA [cytosol] + NADP+ [cytosol]. (No1), encoded by HSD17B12.
- 3(S)-hydroxy-hexacosenoyl-CoA => pmet_HMR_2336 in the cytosol. (arm), encoded by HACD3 or HIGD2A or HACD1 or HACD2.
- H+ [cytosol] + NADPH [cytosol] + trans,cis-2,17-hexacosadienoyl-CoA [cytosol] + 0.00162443 prot_Q9NZ01 [extracellular] => hexacosenoyl-CoA [cytosol] + NADP+ [cytosol]. (No1), encoded by TECR.
- cis-vaccenoyl-CoA + malonyl-CoA => pmet_HMR_2342 in the cytosol. (arm), encoded by ELOVL5 or ELOVL1 or ELOVL4 or ELOVL7 or ELOVL6 or ELOVL2.
- 3-oxo-13-cis-eicosenoyl-CoA [cytosol] + H+ [cytosol] + NADPH [cytosol] + 4.78927e-05 prot_Q53GQ0 [extracellular] => 3(S)-hydroxy-13-cis-eicosenoyl-CoA [cytosol] + NADP+ [cytosol]. (No1), encoded by HSD17B12.
- 3(S)-hydroxy-13-cis-eicosenoyl-CoA => pmet_HMR_2344 in the cytosol. (arm), encoded by HACD3 or HIGD2A or HACD1 or HACD2.
- H+ [cytosol] + NADPH [cytosol] + trans,cis-2,13-eicosadienoyl-CoA [cytosol] + 0.00162443 prot_Q9NZ01 [extracellular] => (13Z)-eicosenoyl-CoA [cytosol] + NADP+ [cytosol]. (No1), encoded by TECR.
- (7Z)-octadecenoyl-CoA + malonyl-CoA => pmet_HMR_2347 in the cytosol. (arm), encoded by ELOVL5 or ELOVL1 or ELOVL4 or ELOVL7 or ELOVL6 or ELOVL2.
- 3-oxo-9-cis-eicosenoyl-CoA [cytosol] + H+ [cytosol] + NADPH [cytosol] + 4.78927e-05 prot_Q53GQ0 [extracellular] => 3(S)-hydroxy-9-cis-eicosenoyl-CoA [cytosol] + NADP+ [cytosol]. (No1), encoded by HSD17B12.
- 3(S)-hydroxy-9-cis-eicosenoyl-CoA => pmet_HMR_2349 in the cytosol. (arm), encoded by HACD3 or HIGD2A or HACD1 or HACD2.
- H+ [cytosol] + NADPH [cytosol] + trans,cis-2,9-eicosadienoyl-CoA [cytosol] + 0.00162443 prot_Q9NZ01 [extracellular] => 9-eicosenoyl-CoA [cytosol] + NADP+ [cytosol]. (No1), encoded by TECR.
- 9-eicosenoyl-CoA + malonyl-CoA => pmet_HMR_2353 in the cytosol. (arm), encoded by ELOVL5 or ELOVL1 or ELOVL4 or ELOVL7 or ELOVL6 or ELOVL2.
- 3-oxo-11cis-docosenoyl-CoA [cytosol] + H+ [cytosol] + NADPH [cytosol] + 4.78927e-05 prot_Q53GQ0 [extracellular] => 3(S)-hydroxy-11-cis-docosenoyl-CoA [cytosol] + NADP+ [cytosol]. (No1), encoded by HSD17B12.
- 3(S)-hydroxy-11-cis-docosenoyl-CoA => pmet_HMR_2355 in the cytosol. (arm), encoded by HACD3 or HIGD2A or HACD1 or HACD2.
- H+ [cytosol] + NADPH [cytosol] + trans,cis-2,11-docosadienoyl-CoA [cytosol] + 0.00162443 prot_Q9NZ01 [extracellular] => (11Z)-docosenoyl-CoA [cytosol] + NADP+ [cytosol]. (No1), encoded by TECR.
- (6Z,9Z)-octadecadienoyl-CoA + malonyl-CoA => pmet_HMR_2361 in the cytosol. (arm), encoded by ELOVL5 or ELOVL1 or ELOVL4 or ELOVL7 or ELOVL6 or ELOVL2.
- 3-oxo-eicosadienoyl-CoA [cytosol] + H+ [cytosol] + NADPH [cytosol] + 4.78927e-05 prot_Q53GQ0 [extracellular] => 3(S)-hydroxy-3-oxo-eicosadienoyl-CoA [cytosol] + NADP+ [cytosol]. (No1), encoded by HSD17B12.
- 3(S)-hydroxy-3-oxo-eicosadienoyl-CoA => pmet_HMR_2363 in the cytosol. (arm), encoded by HACD3 or HIGD2A or HACD1 or HACD2.
- H+ [cytosol] + NADPH [cytosol] + trans,cis-2,8,11-eicosatrienoyl-CoA [cytosol] + 0.00162443 prot_Q9NZ01 [extracellular] => (8Z,11Z)-eicosadienoyl-CoA [cytosol] + NADP+ [cytosol]. (No1), encoded by TECR.

Genes: ELOVL5, ELOVL1, ELOVL4, ELOVL7, ELOVL6, ELOVL2, HSD17B12, HACD3, HIGD2A, HACD1, HACD2, TECR